Casini2022 - Methanothermobacter thermautotrophicus Z-245 (zoey-rw/soil_microbe_GEMs): Sugar Biosynthesis (dTDP-L-rhamnose biosynthesis)
Organism: Methanothermobacter thermautotrophicus
4 reactions and 5 genes.

reaction | equation | compartment | EC | gene rule | PMID
Glucose-1-phosphate thymidylyltransferase | dTTP, Deoxythymidine triphosphate, Deoxythymidine 5'-triphosphate, TTP + D-Glucose 1-phosphate, alpha-D-glucopyranose 1-phosphate <=> dTDP-D-glucose, dTDP-?-D-glucose + Diphosphate | cytosol | 2.7.7.24 | rfbA [ISG36_08635] | -
dTDP-glucose 4,6-dehydratase | dTDP-D-glucose, dTDP-?-D-glucose => dTDP-4-dehydro-6-deoxy-?-D-glucopyranose, DTDP-4-dehydro-6-deoxy-D-glucose + H2O | cytosol | 4.2.1.46 | rfbB [ISG36_08625] or ISG36_RS01845 [ISG36_01790] | -
RmlC: dTDP-4-dehydrorhamnose 3,5-epimerase | dTDP-4-dehydro-6-deoxy-?-D-glucopyranose, DTDP-4-dehydro-6-deoxy-D-glucose <=> DTDP-4-dehydro-6-deoxy-L-mannose, dTDP-4-dehydro-beta-L-rhamnose | cytosol | 5.1.3.13 | rfbC [ISG36_08630] | -
dTDP-4-dehydrorhamnose reductase | DTDP-4-dehydro-6-deoxy-L-mannose, dTDP-4-dehydro-beta-L-rhamnose + Intracellular proton, H+_c + NADPH <=> dTDP-beta-L-rhamnose, DTDP-L-rhamnose + NADP+, coenzyme II | cytosol | 1.1.1.133 | rfbD [ISG36_08640] | -

Genes: rfbA, rfbB, ISG36_RS01845, rfbC, rfbD